Model Exported from COBRA Toolbox (emilpaulitz/PCM), a genome-scale metabolic model of an organism or community that the file does not name: subsystems with one or two reactions (part 2 of 2)

- Adenosine 5-triphosphate + Glycerol + 0.447474 prot_standard => Adenosine 5-diphosphate + H+, proton + sn-Glycerol 3-phosphate in the chloroplast. ATP:glycerol 3-phosphotransferase (EC 2.7.1.30), no gene assigned. Evidence and GPR from Uniprot or BRENDA
- Adenosine 5-diphosphate + H+, proton + sn-Glycerol 3-phosphate + 0.447474 prot_standard => Adenosine 5-triphosphate + Glycerol in the chloroplast. ATP:glycerol 3-phosphotransferase (reversible) (EC 2.7.1.30), no gene assigned. Evidence and GPR from Uniprot or BRENDA
Subsystem: MetaCyc:glycerol degradation I

- GDP-mannose + 1.28653 prot_Q9SNY3 => H2O, water + GDP-4-dehydro-6-deoxy-D-mannose in the chloroplast. GDP-alpha-D-mannose 4,6-hydro-lyase (GDP-4-dehydro-alpha-D-rhamnose-forming); (EC 4.2.1.47), encoded by At5g66280. Evidence and GPR from Uniprot or BRENDA
Subsystem: MetaCyc:GDP-L-fucose biosynthesis I (from GDP-D-mannose)

- O-Acetyl-L-serine + Hydrosulfide + 0.0413721 prot_G00499 => Acetate + Cysteine in the chloroplast. O3-acetyl-L-serine:hydrogen-sulfide 2-amino-2-carboxyethyltransferase; (EC 2.5.1.47), encoded by ATTul_0_2G42500.
Subsystem: MetaCyc:L-cysteine biosynthesis I

- H2O, water + Cys-Gly + 0.143914 prot_Q8RX72 => Glycine + Cysteine in the chloroplast. L-cysteinylglycine dipeptidase (EC 3.4.11.1, 3.4.11.2, 3.4.11.23, 3.4.13.-), encoded by At4g30910. Imported from aragem model, gpr from Uniprot
- H2O, water + Cys-Gly + 0.143954 prot_Q944P7 => Glycine + Cysteine in the chloroplast. L-cysteinylglycine dipeptidase (EC 3.4.11.1, 3.4.11.2, 3.4.11.23, 3.4.13.-), encoded by At4g30920. Imported from aragem model, gpr from Uniprot
Subsystem: MetaCyc:gamma-glutamyl cycle

- H2O, water + Cys-Gly + 0.143914 prot_Q8RX72 => Glycine + Cysteine in the chloroplast. L-cysteinylglycine dipeptidase (EC 3.4.11.1, 3.4.11.2, 3.4.11.23, 3.4.13.-), encoded by At4g30910. Imported from aragem model, gpr from Uniprot
- H2O, water + Cys-Gly + 0.143954 prot_Q944P7 => Glycine + Cysteine in the chloroplast. L-cysteinylglycine dipeptidase (EC 3.4.11.1, 3.4.11.2, 3.4.11.23, 3.4.13.-), encoded by At4g30920. Imported from aragem model, gpr from Uniprot
Subsystem: MetaCyc:glutathione degradation

- Diphosphate, Pyrophosphate + Uridine 5-phosphate + 1.46607 prot_Q9M336 => 5-Phosphoribosyl 1-pyrophosphate + Uracil in the chloroplast. UMP:diphosphate phospho-alpha-D-ribosyltransferase (EC 2.4.2.9), encoded by At3g53900.
- 5-Phosphoribosyl 1-pyrophosphate + Uracil + 1.46607 prot_Q9M336 => Diphosphate, Pyrophosphate + Uridine 5-phosphate in the chloroplast. UMP:diphosphate phospho-alpha-D-ribosyltransferase (reversible) (EC 2.4.2.9), encoded by At3g53900.
Subsystem: MetaCyc:pyrimidine nucleobases salvage I

- alpha-Ketoglutarate, 2-Oxoglutarate + L-Leucine + 0.086095 prot_G00682 => Glutamate + 4-Methyl-2-oxopentanoate in the chloroplast. L-Leucine:2-oxoglutarate aminotransferase (EC 2.6.1.42), encoded by ATTul_0_3G44840.
- Glutamate + 4-Methyl-2-oxopentanoate + 0.148821 prot_G00682 => alpha-Ketoglutarate, 2-Oxoglutarate + L-Leucine in the chloroplast. L-Leucine:2-oxoglutarate aminotransferase (reversible) (EC 2.6.1.42), encoded by ATTul_0_3G44840.
Subsystem: MetaCyc:L-leucine degradation I

- Adenosine 5-triphosphate + dADP + 0.00284732 prot_G01488 => Adenosine 5-diphosphate + dATP in the chloroplast. ATP:dADP phosphotransferase (EC 2.7.4.6), encoded by ATTul_0_5G61530.
Subsystem: MetaCyc:adenosine deoxyribonucleotides de novo biosynthesis I

- Nicotinamide adenine dinucleotide phosphate + H+, proton + 2 Reduced ferredoxin + 0.0159694 prot_G00287 + 0.0156551 prot_G01350 => Nicotinamide adenine dinucleotide phosphate - reduced + 2 Oxidized ferredoxin in the chloroplast. Ferredoxin:NADP+ oxidoreductase (EC 1.18.1.2), encoded by ATTul_0_1G28600 and ATTul_0_5G64470.
- Nicotinamide adenine dinucleotide phosphate - reduced + 2 Oxidized ferredoxin + 0.127756 prot_G00287 + 0.125241 prot_G01350 => Nicotinamide adenine dinucleotide phosphate + H+, proton + 2 Reduced ferredoxin in the chloroplast. Ferredoxin:NADP+ oxidoreductase (reversible) (EC 1.18.1.2), encoded by ATTul_0_1G28600 and ATTul_0_5G64470.
Subsystem: MetaCyc:photosynthesis light reactions I (plastocyanin)

- alpha-Ketoglutarate, 2-Oxoglutarate + L-Valine + 0.0846951 prot_G00682 => Glutamate + 3-Methyl-2-oxobutanoate in the chloroplast. L-Valine:2-oxoglutarate aminotransferase (EC 2.6.1.42), encoded by ATTul_0_3G44840.
- Glutamate + 3-Methyl-2-oxobutanoate + 0.0598707 prot_G00682 => alpha-Ketoglutarate, 2-Oxoglutarate + L-Valine in the chloroplast. L-Valine:2-oxoglutarate aminotransferase (reversible) (EC 2.6.1.42), encoded by ATTul_0_3G44840.
Subsystem: MetaCyc:L-valine degradation I

- H2O, water + GMP + 0.447474 prot_standard => Orthophosphate + 2 H+, proton + Guanosine in the chloroplast. guanosine 5'-monophosphate phosphohydrolase (EC 3.1.3.5), no gene assigned. Evidence and GPR from Uniprot or BRENDA
Subsystem: MetaCyc:guanosine nucleotides degradation I

- H2O, water + GMP + 0.447474 prot_standard => Orthophosphate + 2 H+, proton + Guanosine in the chloroplast. guanosine 5'-monophosphate phosphohydrolase (EC 3.1.3.5), no gene assigned. Evidence and GPR from Uniprot or BRENDA
Subsystem: MetaCyc:guanosine nucleotides degradation II

- Adenosine 5-triphosphate + H+, proton + Guanosine + 0.447474 prot_standard => Adenosine 5-diphosphate + GMP in the chloroplast. ATP:guanosine 5'-phosphotransferase (EC 2.7.1.73), no gene assigned. Evidence and GPR from Uniprot or BRENDA
Subsystem: MetaCyc:guanine and guanosine salvage III

- [FA0705] CoA 3:1;O2 [Malonyl-Coenzyme A] + holo-[acyl-carrier-protein] + 0.00561551 prot_G00477 => Malonyl-acyl-carrier-protein + Coenzyme A in the chloroplast. malonyl-CoA:[acyl-carrier-protein] S-malonyltransferase (EC 2.3.1.39, 2.3.1.85, 2.3.1.86, 2.3.1.-), encoded by ATTul_0_2G29310.
- Malonyl-acyl-carrier-protein + Coenzyme A + 0.00561551 prot_G00477 => [FA0705] CoA 3:1;O2 [Malonyl-Coenzyme A] + holo-[acyl-carrier-protein] in the chloroplast. malonyl-CoA:[acyl-carrier-protein] S-malonyltransferase (reversible) (EC 2.3.1.39, 2.3.1.85, 2.3.1.86, 2.3.1.-), encoded by ATTul_0_2G29310.
Subsystem: Fatty acid metabolism

- H2O, water + H+, proton + Cytidine + 0.447474 prot_standard => Uridine + Ammonia in the chloroplast. cytidine aminohydrolase (EC 3.5.4.5), no gene assigned. Evidence and GPR from Uniprot or BRENDA
Subsystem: MetaCyc:pyrimidine ribonucleosides salvage II

- Geranyl_diphosphate + 0.447474 prot_standard => Diphosphate, Pyrophosphate + (S)-Limonene in the chloroplast. geranyl-diphosphate diphosphate-lyase [cyclizing; (4S)-limonene-forming] (EC 4.2.3.16), no gene assigned. Imported from aragem model, gpr from Uniprot
Subsystem: MetaCyc:monoterpene biosynthesis

- Geranyl_diphosphate + 0.447474 prot_standard => Diphosphate, Pyrophosphate + (S)-Limonene in the chloroplast. geranyl-diphosphate diphosphate-lyase [cyclizing; (4S)-limonene-forming] (EC 4.2.3.16), no gene assigned. Imported from aragem model, gpr from Uniprot
- H2O, water + Geranyl_diphosphate + 2.74813e+06 prot_Q84UV0 => Diphosphate, Pyrophosphate + (+)-Linalool in the chloroplast. geranyl-diphosphate diphosphate-lyase [(3S)-linalool-forming] (EC 4.2.3.25), encoded by At1g61680. Evidence and GPR from Uniprot or BRENDA
Subsystem: Monoterpenoid biosynthesis

- 3 H+, proton + Geranylgeranyl_diphosphate + 28.708 prot_Q38802 => ent-Copalyl diphosphate in the chloroplast. ent-copalyl-diphosphate lyase (EC 5.5.1.13), encoded by At4g02780. Imported from aragem model, gpr from Uniprot
- ent-Copalyl diphosphate + 1140.23 prot_Q9SAK2 => Diphosphate, Pyrophosphate + 3 H+, proton + ent-Kaurene in the chloroplast. ent-copalyl-diphosphate diphosphate-lyase (EC 4.2.3.19), encoded by At1g79460. Imported from aragem model, gpr from Uniprot
Subsystem: MetaCyc:ent-kaurene biosynthesis I

- H2O, water + H+, proton + Deoxycytidine + 0.447474 prot_standard => Deoxyuridine + Ammonia in the chloroplast. deoxycytidine aminohydrolase (EC 3.5.4.5), no gene assigned. Evidence and GPR from Uniprot or BRENDA
- Adenosine 5-triphosphate + H+, proton + Deoxyuridine + 0.447474 prot_standard => Adenosine 5-diphosphate + dUMP in the chloroplast. ATP:deoxyuridine 5'-phosphotransferase (EC 2.7.1.145, 2.7.1.21), no gene assigned. Imported from aragem model, gpr from Uniprot
Subsystem: MetaCyc:pyrimidine deoxyribonucleosides salvage

- H2O, water + H+, proton + dUTP + 0.447474 prot_standard => Diphosphate, Pyrophosphate + dUMP in the chloroplast. dUTP nucleotidohydrolase (EC 3.6.1.23), no gene assigned. Evidence and GPR from Uniprot or BRENDA
Subsystem: MetaCyc:pyrimidine deoxyribonucleotides dephosphorylation

- alpha-Ketoglutarate, 2-Oxoglutarate + H+, proton + L-Isoleucine + 0.0598707 prot_G00682 => Glutamate + (S)-3-Methyl-2-oxopentanoic acid in the chloroplast. L-Isoleucine:2-oxoglutarate aminotransferase (EC 2.6.1.42), encoded by ATTul_0_3G44840.
- Glutamate + (S)-3-Methyl-2-oxopentanoic acid + 0.0598707 prot_G00682 => alpha-Ketoglutarate, 2-Oxoglutarate + H+, proton + L-Isoleucine in the chloroplast. L-Isoleucine:2-oxoglutarate aminotransferase (reversible) (EC 2.6.1.42), encoded by ATTul_0_3G44840.
Subsystem: MetaCyc:L-isoleucine degradation I

- O2, oxygen + 3-(4-Hydroxyphenyl)pyruvate + 7.53333 prot_P93836 => Homogentisate + CO2, carbon dioxide in the chloroplast. 4-hydroxyphenylpyruvate:oxygen oxidoreductase (hydroxylating,decarboxylating); 1.13.11.27, encoded by At1g06570.
Subsystem: MetaCyc:plastoquinol-9 biosynthesis I

- (R)-S-Lactoylglutathione + 0.153322 prot_Q8W593 => Glutathione + H+, proton + Methylglyoxal in the chloroplast. (R)-S-Lactoylglutathione methylglyoxal-lyase (isomerizing) (EC 4.4.1.5), encoded by At1g67280.
- Glutathione + H+, proton + Methylglyoxal + 0.00597787 prot_Q8W593 => (R)-S-Lactoylglutathione in the chloroplast. (R)-S-Lactoylglutathione methylglyoxal-lyase (isomerizing) (reversible) (EC 4.4.1.5), encoded by At1g67280.
Subsystem: MetaCyc:methylglyoxal degradation I

- (R)-S-Lactoylglutathione + 0.153322 prot_Q8W593 => Glutathione + H+, proton + Methylglyoxal in the chloroplast. (R)-S-Lactoylglutathione methylglyoxal-lyase (isomerizing) (EC 4.4.1.5), encoded by At1g67280.
- Glutathione + H+, proton + Methylglyoxal + 0.00597787 prot_Q8W593 => (R)-S-Lactoylglutathione in the chloroplast. (R)-S-Lactoylglutathione methylglyoxal-lyase (isomerizing) (reversible) (EC 4.4.1.5), encoded by At1g67280.
Subsystem: MetaCyc:methylglyoxal degradation VIII

- H2O, water + Betaine aldehyde + Nicotinamide adenine dinucleotide + 4.5 prot_Q9S795 => Nicotinamide adenine dinucleotide - reduced + 2 H+, proton + Betaine in the chloroplast. p-cumic alcohol:NAD+ oxidoreductase (EC 1.2.1.8), encoded by At1g74920. Imported from aragem model, gpr from Uniprot
- Nicotinamide adenine dinucleotide - reduced + 2 H+, proton + Betaine + 3.55765 prot_Q9S795 => H2O, water + Betaine aldehyde + Nicotinamide adenine dinucleotide in the chloroplast. p-cumic alcohol:NAD+ oxidoreductase (reversible) (EC 1.2.1.8), encoded by At1g74920. Imported from aragem model, gpr from Uniprot
Subsystem: MetaCyc:glycine betaine biosynthesis III (plants)

- alpha-D-Glucose 6-phosphate + 0.00466817 prot_G01107 => D-Fructose 6-phosphate in the chloroplast. alpha-D-Glucose 6-phosphate ketol-isomerase (EC 5.3.1.9), encoded by ATTul_0_4G31990.
- D-Fructose 6-phosphate + 0.0239154 prot_G01107 => alpha-D-Glucose 6-phosphate in the chloroplast. alpha-D-Glucose 6-phosphate ketol-isomerase (reversible) (EC 5.3.1.9), encoded by ATTul_0_4G31990.
Subsystem: MetaCyc:UDP-N-acetyl-D-glucosamine biosynthesis II

- alpha-D-Glucose 6-phosphate + 0.00466817 prot_G01107 => D-Fructose 6-phosphate in the chloroplast. alpha-D-Glucose 6-phosphate ketol-isomerase (EC 5.3.1.9), encoded by ATTul_0_4G31990.
- D-Fructose 6-phosphate + 0.0239154 prot_G01107 => alpha-D-Glucose 6-phosphate in the chloroplast. alpha-D-Glucose 6-phosphate ketol-isomerase (reversible) (EC 5.3.1.9), encoded by ATTul_0_4G31990.
Subsystem: MetaCyc:sucrose degradation III (sucrose invertase)

- [FA0705] CoA 2:0 [Acetyl coenzyme A] + Serotonin + 0.234352 prot_Q9C666 => N-Acetylserotonin + Coenzyme A in the chloroplast. acetyl-CoA:aralkylamine N-acetyltransferase (EC 2.3.1.87), encoded by At1g26220. Imported from aragem model, gpr from Uniprot
- [FA0705] CoA 2:0 [Acetyl coenzyme A] + Serotonin + 0.307261 prot_Q7X9V3 => N-Acetylserotonin + Coenzyme A in the chloroplast. acetyl-CoA:aralkylamine N-acetyltransferase (EC 2.3.1.87), encoded by At1g32070. Imported from aragem model, gpr from Uniprot
Subsystem: Tryptophan metabolism

- 3-Dehydroquinate + 0.0491855 prot_G00743 => H2O, water + 3-Dehydroshikimate in the chloroplast. 3-dehydroquinate hydro-lyase (EC 4.2.1.10), encoded by ATTul_0_3G15550.
- H2O, water + 3-Dehydroshikimate + 0.0491855 prot_G00743 => 3-Dehydroquinate in the chloroplast. 3-dehydroquinate hydro-lyase (reversible) (EC 4.2.1.10), encoded by ATTul_0_3G15550.
Subsystem: MetaCyc:gallate biosynthesis

- L-glutamic => H2O, water + H+, proton + (S)-1-pyrroline-5-carboxylate in the chloroplast. (spontaneous), no gene assigned.
- H2O, water + H+, proton + (S)-1-pyrroline-5-carboxylate => L-glutamic in the chloroplast. (spontaneous) (reversible), no gene assigned.
Subsystem: MetaCyc:L-proline biosynthesis I (from L-glutamate)

- L-glutamic => H2O, water + H+, proton + (S)-1-pyrroline-5-carboxylate in the chloroplast. (spontaneous), no gene assigned.
- H2O, water + H+, proton + (S)-1-pyrroline-5-carboxylate => L-glutamic in the chloroplast. (spontaneous) (reversible), no gene assigned.
Subsystem: MetaCyc:L-proline degradation I

- Adenosine 5-triphosphate + H+, proton + 4-Amino-5-hydroxymethyl-2-methylpyrimidine + 344.525 prot_Q5M731 => Adenosine 5-diphosphate + 4-Amino-2-methyl-5-(phosphooxymethyl)pyrimidine in the chloroplast. ATP:4-amino-5-hydroxymethyl-2-methylpyrimidine 5-phosphotransferase (EC 2.7.1.49), encoded by At1g22940. Imported from aragem model, gpr from Uniprot
- Adenosine 5-triphosphate + 4-Amino-2-methyl-5-(phosphooxymethyl)pyrimidine + 0.447474 prot_standard => Adenosine 5-diphosphate + 2 H+, proton + 4-Amino-5-hydroxymethyl-2-methylpyrimidine diphosphate in the chloroplast. ATP:4-amino-2-methyl-5-phosphomethylpyrimidine phosphotransferase (EC 2.7.4.7), no gene assigned. Imported from aragem model, gpr from Uniprot
Subsystem: MetaCyc:hydroxymethylpyrimidine salvage

- Cysteine + Hydrogen cyanide + 0.447474 prot_standard => H+, proton + 3-Cyano-L-alanine + Hydrosulfide in the chloroplast. L-cysteine hydrogen-sulfide-lyase (adding HCN) (EC 4.4.1.9), no gene assigned. Evidence and GPR from Uniprot or BRENDA
- H+, proton + 3-Cyano-L-alanine + Hydrosulfide + 0.447474 prot_standard => Cysteine + Hydrogen cyanide in the chloroplast. L-cysteine hydrogen-sulfide-lyase (adding HCN) (reversible) (EC 4.4.1.9), no gene assigned. Evidence and GPR from Uniprot or BRENDA
Subsystem: MetaCyc:cyanide degradation

- O-Acetyl-L-serine + Hydrogen selenide + 0.0413721 prot_G00499 => Acetate + H+, proton + L-Selenocysteine in the chloroplast. O3-Acetyl-L-serine acetate-lyase (adding hydrogen sulfide) (EC 2.5.1.47), encoded by ATTul_0_2G42500.
- H2O, water + L-Selenocystathionine + 0.101879 prot_P53780 => Pyruvate + Selenohomocysteine + Ammonia in the chloroplast. selenocystathionine L-homocysteine-lyase (deaminating) (EC 4.4.1.13), encoded by At3g57050.
Subsystem: MetaCyc:seleno-amino acid biosynthesis (plants)

- 3 O2, oxygen + Heme + 8 H+, proton + 6 Reduced ferredoxin + 0.447474 prot_standard => 3 H2O, water + 6 Oxidized ferredoxin + CO + Biliverdin + Fe2+ in the chloroplast. protoheme,reduced ferredoxin:oxygen oxidoreductase (alpha-methene-oxidizing, hydroxylating) (EC 1.14.15.20), no gene assigned. Imported from aragem model, gpr from Uniprot
- 4 H+, proton + 2 Reduced ferredoxin + Biliverdin + 0.639659 prot_Q9SR43 => 2 Oxidized ferredoxin + (3Z)-Phytochromobilin in the chloroplast. (3Z)-phytochromobilin:ferredoxin oxidoreductase (EC 1.3.7.4), encoded by At3g09150. Evidence and GPR from Uniprot or BRENDA
Subsystem: MetaCyc:phytochromobilin biosynthesis

- Lycopene + 0.447474 prot_standard => gamma-carotene in the chloroplast. carotenoid beta-end group lyase (decyclizing) (EC 5.5.1.19), no gene assigned.
- gamma-carotene + 0.447474 prot_standard => beta-Carotene in the chloroplast. carotenoid beta-end group lyase (decyclizing) (EC 5.5.1.19), no gene assigned.
Subsystem: MetaCyc:beta-carotene biosynthesis

- O2, oxygen + 2 H+, proton + 2 Reduced ferredoxin + Zeaxanthin + 1.75445 prot_G01234 => H2O, water + 2 Oxidized ferredoxin + Antheraxanthin in the chloroplast. zeaxanthin,NADH:oxygen oxidoreductase (EC 1.14.15.21), encoded by ATTul_0_5G65300.
- O2, oxygen + 2 H+, proton + 2 Reduced ferredoxin + Antheraxanthin + 1.47352 prot_G01234 => H2O, water + 2 Oxidized ferredoxin + Violaxanthin in the chloroplast. zeaxanthin,NADH:oxygen oxidoreductase (EC 1.14.15.21), encoded by ATTul_0_5G65300.
Subsystem: MetaCyc:violaxanthin, antheraxanthin and zeaxanthin interconversion

- O2, oxygen + 9'-cis-Neoxanthin + 0.677091 prot_G00681 => Xanthoxin + C25-Allenic-apo-aldehyde in the chloroplast. 9'-cis-Neoxanthin:9-cis-epoxycarotenoid dioxygenase (EC 1.13.11.51), encoded by ATTul_0_3G23460.
- Xanthoxin + C25-Allenic-apo-aldehyde + 0.447589 prot_G00681 => O2, oxygen + 9'-cis-Neoxanthin in the chloroplast. 9'-cis-Neoxanthin:9-cis-epoxycarotenoid dioxygenase (reversible) (EC 1.13.11.51), encoded by ATTul_0_3G23460.
Subsystem: MetaCyc:abscisic acid biosynthesis

- Lycopene + 0.789854 prot_G01248 => delta-Carotene in the chloroplast. carotenoid psi-end group lyase (decyclizing); 5.5.1.18, encoded by ATTul_0_5G55370.
- delta-Carotene + 0.447474 prot_standard => alpha-Carotene in the chloroplast. carotenoid beta-end group lyase (decyclizing); 5.5.1.19, no gene assigned.
Subsystem: MetaCyc:alpha-carotene biosynthesis

- delta-Carotene + 0.447474 prot_standard => alpha-Carotene in the chloroplast. carotenoid beta-end group lyase (decyclizing); 5.5.1.19, no gene assigned.
Subsystem: MetaCyc:lutein biosynthesis

- Adenosine 5-triphosphate + H+, proton + myo-Inositol + 0.447474 prot_standard => Adenosine 5-diphosphate + 1D-myo-Inositol 3-phosphate in the chloroplast. ATP:1D-myo-inositol 3-phosphotransferase; (EC 2.7.1.64), no gene assigned. Evidence and GPR from Uniprot or BRENDA
- D-Glucose 6-phosphate + 0.447474 prot_standard => 1D-myo-Inositol 3-phosphate in the chloroplast. 1D-myo-inositol-3-phosphate lyase (isomerizing) (EC 5.5.1.4), no gene assigned.
Subsystem: MetaCyc:1D-myo-inositol hexakisphosphate biosynthesis III (Spirodela polyrrhiza)

- 7,9,7',9'-tetracis-Lycopene + 8.28144 prot_Q9M9Y8 => Lycopene in the chloroplast. 7,9,7',9'-tetracis-lycopene cis-trans-isomerase (EC 5.2.1.13), encoded by At1g06820. Imported from aragem model, gpr from Uniprot
Subsystem: Carotenoid biosynthesis

- 3 H+, proton + 3 [PR0101] Isopentenyl_diphosphate + [PR010301] trans_trans-Farnesyl_diphosphate + 0.447474 prot_standard => 3 Diphosphate, Pyrophosphate + all-trans-Hexaprenyl diphosphate in the chloroplast. (2E,6E)-farnesyl-diphosphate:isopentenyl-diphosphate farnesyltranstransferase (adding 3 isopentenyl units) (EC 2.5.1.83), no gene assigned. Evidence and GPR from Uniprot or BRENDA
Subsystem: MetaCyc:hexaprenyl diphosphate biosynthesis

- 3 H+, proton + 4 [PR0101] Isopentenyl_diphosphate + [PR010301] trans_trans-Farnesyl_diphosphate + 0.447474 prot_standard => 4 Diphosphate, Pyrophosphate + all-trans-Heptaprenyl diphosphate in the chloroplast. (2E,6E)-farnesyl-diphosphate:isopentenyl-diphosphate farnesyltranstransferase (adding 4 isopentenyl units) (EC 2.5.1.30), no gene assigned. Evidence and GPR from Uniprot or BRENDA
Subsystem: MetaCyc:heptaprenyl diphosphate biosynthesis

- 3 H+, proton + 5 [PR0101] Isopentenyl_diphosphate + [PR010301] trans_trans-Farnesyl_diphosphate + 0.447474 prot_standard => 5 Diphosphate, Pyrophosphate + all-trans-Octaprenyl diphosphate in the chloroplast. (2E,6E)-farnesyl-diphosphate:isopentenyl-diphosphate farnesyltranstransferase (adding 5 isopentenyl units) (EC 2.5.1.90), no gene assigned. Evidence and GPR from Uniprot or BRENDA
Subsystem: MetaCyc:octaprenyl diphosphate biosynthesis

- 3 H+, proton + 7 [PR0101] Isopentenyl_diphosphate + Geranyl_diphosphate + 0.447474 prot_standard => 7 Diphosphate, Pyrophosphate + all-trans-Nonaprenyl diphosphate in the chloroplast. geranyl-diphosphate:isopentenyl-diphosphate transtransferase (adding 7 isopentenyl units) (EC 2.5.1.84), no gene assigned. Imported from aragem model, gpr from Uniprot
Subsystem: MetaCyc:nonaprenyl diphosphate biosynthesis I

- 3 H+, proton + 5 [PR0101] Isopentenyl_diphosphate + Geranylgeranyl_diphosphate + 0.430649 prot_Q76FS5 => 5 Diphosphate, Pyrophosphate + all-trans-Nonaprenyl diphosphate in the chloroplast. geranylgeranyl-diphosphate:isopentenyl-diphosphate transtransferase (adding 5 isopentenyl units; 2.5.1.85, encoded by At1g17050.
- 3 H+, proton + 5 [PR0101] Isopentenyl_diphosphate + Geranylgeranyl_diphosphate + 0.4159 prot_Q8S948 => 5 Diphosphate, Pyrophosphate + all-trans-Nonaprenyl diphosphate in the chloroplast. geranylgeranyl-diphosphate:isopentenyl-diphosphate transtransferase (adding 5 isopentenyl units; 2.5.1.85, encoded by At1g78510.
Subsystem: MetaCyc:nonaprenyl diphosphate biosynthesis II

- Hydrogen peroxide + 2 Ascorbate + 0.0153205 prot_G00232 => 2 H2O, water + 2 Monodehydroascorbate in the chloroplast. L-ascorbate peroxidase (EC 1.11.1.11), encoded by ATTul_0_1G69810.
- Hydrogen peroxide + 2 Ascorbate + 0.0141479 prot_G01088 => 2 H2O, water + 2 Monodehydroascorbate in the chloroplast. L-ascorbate peroxidase (EC 1.11.1.11), encoded by ATTul_0_4G16350.
Subsystem: MetaCyc:ascorbate glutathione cycle

- H+, proton + Bicarbonate + 27.0616 prot_G00912 => H2O, water + CO2, carbon dioxide in the chloroplast. carbonate hydro-lyase (carbon-dioxide-forming) (EC 4.2.1.1), encoded by ATTul_0_3G10560.
- H2O, water + CO2, carbon dioxide + 2.70616 prot_G00912 => H+, proton + Bicarbonate in the chloroplast. carbonate hydro-lyase (carbon-dioxide-forming) (reversible) (EC 4.2.1.1), encoded by ATTul_0_3G10560.
Subsystem: MetaCyc:CO2 fixation into oxaloacetate (anaplerotic)

- H+, proton + Bicarbonate + 27.0616 prot_G00912 => H2O, water + CO2, carbon dioxide in the chloroplast. carbonate hydro-lyase (carbon-dioxide-forming) (EC 4.2.1.1), encoded by ATTul_0_3G10560.
- H2O, water + CO2, carbon dioxide + 2.70616 prot_G00912 => H+, proton + Bicarbonate in the chloroplast. carbonate hydro-lyase (carbon-dioxide-forming) (reversible) (EC 4.2.1.1), encoded by ATTul_0_3G10560.
Subsystem: MetaCyc:cyanate degradation

- Adenosine 5-triphosphate + (6S)-6beta-Hydroxy-1,4,5,6-tetrahydronicotinamide-adenine dinucleotide phosphate + 32.0825 prot_Q94AF2 => Nicotinamide adenine dinucleotide phosphate - reduced + Adenosine 5-diphosphate + Orthophosphate + H+, proton in the chloroplast. (6S)-6beta-hydroxy-1,4,5,6-tetrahydronicotinamide-adenine-dinucleotide-phosphate hydro-lyase (ATP-hydrolysing; NADPH-forming) (EC 4.2.1.93), encoded by At5g19150. Evidence and GPR from Uniprot or BRENDA
Subsystem: MetaCyc:NADPH repair (eukaryotes)

- Dehydroalanine + 0.447474 prot_standard => 2-Iminopropanoate in the chloroplast. R11100 (EC 4.1.99.1, 4.1.99.2, 4.3.1.17, 4.3.3.8), no gene assigned. Evidence and GPR from Uniprot or BRENDA
- H2O, water + 2-Iminopropanoate + 0.447474 prot_standard => Pyruvate + Ammonia in the chloroplast. 2-iminopropanoate aminohydrolase (EC 3.5.99.10, 4.1.99.1, 4.1.99.2, 4.3.1.17), no gene assigned. Evidence and GPR from Uniprot or BRENDA
Subsystem: MetaCyc:D-serine degradation

- Adenosine 5-triphosphate + D-Ribose + 0.856404 prot_G00348 => Adenosine 5-diphosphate + H+, proton + D-Ribose 5-phosphate in the chloroplast. Ribokinase (EC 2.7.1.15), encoded by ATTul_0_1G25930.
Subsystem: ADN salvage

- UDP-Glucose + H+, proton + Sulfite + 123.608 prot_G01022 => H2O, water + UDP-6-sulfoquinovose in the chloroplast. UDP-sulfoquinovose synthase (EC 3.13.1.1), encoded by ATTul_0_4G40540.
Subsystem: MetaCyc:sulfoquinovosyl diacylglycerol biosynthesis

- UDP-Glucose + 0.17798 prot_G00474 => UDP-alpha-D-galactose in the chloroplast. UDPG epimerase (EC 5.1.3.2), encoded by ATTul_0_2G37910.
- UDP-alpha-D-galactose + 0.17798 prot_G00474 => UDP-Glucose in the chloroplast. UDPG epimerase (reversible) (EC 5.1.3.2), encoded by ATTul_0_2G37910.
Subsystem: MetaCyc:UDP-alpha-D-galactose biosynthesis

- UDP-Glucose + 0.17798 prot_G00474 => UDP-alpha-D-galactose in the chloroplast. UDPG epimerase (EC 5.1.3.2), encoded by ATTul_0_2G37910.
- UDP-alpha-D-galactose + 0.17798 prot_G00474 => UDP-Glucose in the chloroplast. UDPG epimerase (reversible) (EC 5.1.3.2), encoded by ATTul_0_2G37910.
Subsystem: UDP-galactose synthesis